Glycerophospholipid metabolism in Candidatus Nitrososphaera gargensis Ga9.2
Subsystem of AGORA 1.03 Candidatus Nitrososphaera gargensis Ga9.2, a genome-scale metabolic model of Candidatus Nitrososphaera gargensis Ga9.2. It holds 102 reactions and 10 genes.

1. S-adenosylhomocysteine nucleosidase (AHCYSNS), EC 3.2.2.9
   S-Adenosyl-L-homocysteine + H2O -> Adenine + S-Ribosyl-L-homocysteine  (cytosol)

2. 14-methyl-hexa-decanoyl-ACP[acyl-carrier-protein] transferase (AIHPDCOATA)
   14-methyl-hexa-decanoyl-ACP + CoA <-> acyl carrier protein + fa12coa,Anteiso-C17:0 CoA Anteisoheptadecanoyl-CoA  (cytosol)
   Genes: unknown gene

3. 2-methylbutanoyl-CoA[acyl-carrier-protein] transferase (2MBCOATA)
   2-methylbutanoyl-CoA(4-) + acyl carrier protein <-> 2-methylbutanoyl-ACP,2-methylbutyryl-ACP + CoA  (cytosol)
   Genes: unknown gene

4. 15-methyl-hexa-decanoyl-ACP[acyl-carrier-protein] transferase (IHPDCOATA)
   15-methyl-hexa-decanoyl-ACP + CoA <-> acyl carrier protein + fa11coa, Iso-C17:0 CoA Isoheptadecanoyl-CoA  (cytosol)
   Genes: unknown gene

5. 3-methylbutanoyl-CoA[acyl-carrier-protein] transferase (IVCOATA)
   acyl carrier protein + Isovaleryl-CoA <-> 3-methylbutanoyl-ACP,isovaleryl-ACP + CoA  (cytosol)
   Genes: unknown gene

6. isoheptadecanoyl-1-acylglycerol-3-phosphate O-acyltransferase (ACOAAGPATI17)
   1-isoheptadecanoyl-sn-glycerol 3-phosphate (15-methyl-hexadecanoyl, iso-C17) + fa11coa, Iso-C17:0 CoA Isoheptadecanoyl-CoA -> CoA + 1,2-diisoheptadecanoyl-sn-glycerol 3-phosphate (15-methyl-hexadecanoyl, iso-C17)  (cytosol)
   Genes: unknown gene

7. isoheptadecanoyl-phosphatidate cytidylyltransferase (DASYNI17)
   CTP + H+ + 1,2-diisoheptadecanoyl-sn-glycerol 3-phosphate (15-methyl-hexadecanoyl, iso-C17) -> CDP-1,2-diisoheptadecanoylglycerol (15-methyl-hexadecanoyl, iso-C17) + Diphosphate  (cytosol)
   Genes: unknown gene

8. isoheptadecanoyl-CDPdiacylglycerolsn-glycerol-3-phosphate 3-phosphatidyltransferase (PGSAI17)
   CDP-1,2-diisoheptadecanoylglycerol (15-methyl-hexadecanoyl, iso-C17) + Glycerol 3-phosphate -> CMP + H+ + Phosphatidylglycerophosphate (15-methyl-hexadecanoyl, iso-C17)  (cytosol)
   Genes: g.238840.CDS.1726

9. isoheptadecanoyl-Phosphatidylglycerophosphate phosphohydrolase (PGPPI17)
   H2O + Phosphatidylglycerophosphate (15-methyl-hexadecanoyl, iso-C17) -> Phosphatidylglycerol (15-methyl-hexadecanoyl, iso-C17) + phosphate  (cytosol)
   Genes: unknown gene

10. isoheptadecanoyl-cardiolipin synthase (CLPNSI17)
   2 Phosphatidylglycerol (15-methyl-hexadecanoyl, iso-C17) <-> cardiolipin (15-methyl-hexadecanoyl, iso-C17) + Glycerol  (cytosol)
   Genes: unknown gene

11. stearoyl-cardiolipin synthase (CLPNS180)
   2 Phosphatidylglycerol (dioctadecanoyl, n-C18:0) <-> cardiolipin (tetraoctadecanoyl, n-C18:0) + Glycerol  (cytosol)
   Genes: unknown gene

12. anteisoheptadecanoyl-cardiolipin synthase (CLPNSAI17)
   2 Phosphatidylglycerol (14-methyl-hexadecanoyl, anteiso-C17) <-> cardiolipin (14-methyl-hexadecanoyl, anteiso-C17) + Glycerol  (cytosol)
   Genes: unknown gene

13. Glycerol Kinase (GLYK), EC 2.7.1.30
   ATP + Glycerol -> ADP + Glycerol 3-phosphate + H+  (cytosol)

14. glycerol-3-phosphate acyltransferase (C18:0) (G3PAT180), EC 2.3.1.15
   Glycerol 3-phosphate + Octadecanoyl-ACP (n-C18:0ACP) -> 1-octadecanoyl-sn-glycerol 3-phosphate + acyl carrier protein  (cytosol)

15. 1-octadecanoyl-sn-glycerol 3-phosphate O-acyltransferase (n-C18:0) (AGPAT180), EC 2.3.1.51
   1-octadecanoyl-sn-glycerol 3-phosphate + Octadecanoyl-ACP (n-C18:0ACP) -> acyl carrier protein + 1,2-dioctadecanoyl-sn-glycerol 3-phosphate  (cytosol)

16. CDP-diacylglycerol synthetase (n-C18:0) (DASYN180), EC 2.7.7.41
   CTP + H+ + 1,2-dioctadecanoyl-sn-glycerol 3-phosphate -> CDP-1,2-dioctadecanoylglycerol + Diphosphate  (cytosol)
   Genes: unknown gene

17. Phosphatidylglycerol synthase (n-C18:0) (PGSA180), EC 2.7.8.5
   CDP-1,2-dioctadecanoylglycerol + Glycerol 3-phosphate -> CMP + H+ + Phosphatidylglycerophosphate (dioctadecanoyl, n-C18:0)  (cytosol)
   Genes: g.238840.CDS.1726

18. phosphatidylglycerol phosphate phosphatase (n-C18:0) (PGPP180), EC 3.1.3.27
   H2O + Phosphatidylglycerophosphate (dioctadecanoyl, n-C18:0) -> Phosphatidylglycerol (dioctadecanoyl, n-C18:0) + phosphate  (cytosol)

19. Phospholipase A2 (phosphatidylglycerol, n-C18:0) (PLIPA2G180)
   H2O + Phosphatidylglycerol (dioctadecanoyl, n-C18:0) -> 1-Acyl-sn-glycero-3-phosphoglycerol (n-C18:0) + H+ + octadecanoate (n-C18:0)  (cytosol)
   Genes: unknown gene

20. Lysophospholipase L1 (2-acylglycerophosphoglycerol, n-C18:0) (LPLIPAL1G180)
   1-Acyl-sn-glycero-3-phosphoglycerol (n-C18:0) + H2O -> Glycerophosphoglycerol + H+ + octadecanoate (n-C18:0)  (cytosol)
   Genes: g.238840.CDS.2376

21. Glycerophosphodiester phosphodiesterase (Glycerophosphoglycerol) (GPDDA4), EC 3.1.4.46
   Glycerophosphoglycerol + H2O -> Glycerol 3-phosphate + Glycerol + H+  (cytosol)
   Genes: unknown gene

22. anteisoheptadecanoyl-glycerol-3-phosphate O-acyltransferase (G3PATAI17)
   fa12coa,Anteiso-C17:0 CoA Anteisoheptadecanoyl-CoA + Glycerol 3-phosphate -> 1-anteisoheptadecanoyl-sn-glycerol 3-phosphate (14-methyl-hexadecanoyl, anteiso-C17) + CoA  (cytosol)
   Genes: unknown gene

23. anteisoheptadecanoyl-1-acylglycerol-3-phosphate O-acyltransferase (ACOAAGPATAI17)
   1-anteisoheptadecanoyl-sn-glycerol 3-phosphate (14-methyl-hexadecanoyl, anteiso-C17) + fa12coa,Anteiso-C17:0 CoA Anteisoheptadecanoyl-CoA -> CoA + 1,2-dianteisoheptadecanoyl-sn-glycerol 3-phosphate (14-methyl-hexadecanoyl, anteiso-C17)  (cytosol)
   Genes: unknown gene

24. anteisoheptadecanoyl-phosphatidate cytidylyltransferase (DASYNAI17)
   CTP + H+ + 1,2-dianteisoheptadecanoyl-sn-glycerol 3-phosphate (14-methyl-hexadecanoyl, anteiso-C17) -> CDP-1,2-dianteisoheptadecanoylglycerol (14-methyl-hexadecanoyl, anteiso-C17) + Diphosphate  (cytosol)
   Genes: unknown gene

25. anteisoheptadecanoyl-CDPdiacylglycerolsn-glycerol-3-phosphate 3-phosphatidyltransferase (PGSAAI17)
   CDP-1,2-dianteisoheptadecanoylglycerol (14-methyl-hexadecanoyl, anteiso-C17) + Glycerol 3-phosphate -> CMP + H+ + Phosphatidylglycerophosphate (14-methyl-hexadecanoyl, anteiso-C17)  (cytosol)
   Genes: g.238840.CDS.1726

26. anteisoheptadecanoyl-Phosphatidylglycerophosphate phosphohydrolase (PGPPAI17)
   H2O + Phosphatidylglycerophosphate (14-methyl-hexadecanoyl, anteiso-C17) -> Phosphatidylglycerol (14-methyl-hexadecanoyl, anteiso-C17) + phosphate  (cytosol)
   Genes: unknown gene

27. anteisoheptadecanoyl-CDPdiacylglycerol-serine O-phosphatidyltransferase (PSSAAI17)
   CDP-1,2-dianteisoheptadecanoylglycerol (14-methyl-hexadecanoyl, anteiso-C17) + L-serine -> CMP + H+ + Phosphatidylserine (14-methyl-hexadecanoyl, anteiso-C17)  (cytosol)
   Genes: unknown gene

28. anteisoheptadecanoyl-phosphatidylserine decarboxylase (PSDAI17)
   H+ + Phosphatidylserine (14-methyl-hexadecanoyl, anteiso-C17) -> CO2 + Phosphatidylethanolamine (14-methyl-hexadecanoyl, anteiso-C17)  (cytosol)
   Genes: unknown gene

29. isoheptadecanoyl-glycerol-3-phosphate O-acyltransferase (G3PATI17)
   Glycerol 3-phosphate + fa11coa, Iso-C17:0 CoA Isoheptadecanoyl-CoA -> 1-isoheptadecanoyl-sn-glycerol 3-phosphate (15-methyl-hexadecanoyl, iso-C17) + CoA  (cytosol)
   Genes: unknown gene

30. Glycerol-3-Phosphate Dehydrogenase (NAD) (G3PD1), EC 1.1.1.8, 1.1.1.94
   Glycerol 3-phosphate + NAD+ <-> Dihydroxyacetone phosphate + H+ + NADH  (cytosol)

31. Alkaline Phosphatase (ALKP), EC 3.1.3, 3.1.3.1, 3.1.3.2
   Dihydroxyacetone phosphate + H2O -> glycerone + phosphate  (cytosol)
   Genes: g.238840.CDS.1223 or g.238840.CDS.1057 or g.238840.CDS.3040 or g.238840.CDS.119 or g.238840.CDS.3189 or g.238840.CDS.3435 or g.238840.CDS.974

32. glycerol-3-phosphate dehydrogenase (NADP) (G3PD2), EC 1.1.1.94
   Glycerol 3-phosphate + NADP+ <-> Dihydroxyacetone phosphate + H+ + NADPH  (cytosol)
   Genes: unknown gene

33. Phosphatidylglycerol synthase (n-C12:0) (PGSA120), EC 2.7.8.5
   CDP-1,2-didodecanoylglycerol + Glycerol 3-phosphate -> CMP + H+ + Phosphatidylglycerophosphate (didodecanoyl, n-C12:0)  (cytosol)
   Genes: g.238840.CDS.1726

34. Phosphatidylglycerol synthase (n-C14:0) (PGSA140)
   CDP-1,2-ditetradecanoylglycerol + Glycerol 3-phosphate -> CMP + H+ + Phosphatidylglycerophosphate (ditetradecanoyl, n-C14:0)  (cytosol)
   Genes: g.238840.CDS.1726

35. Phosphatidylglycerol synthase (n-C14:1) (PGSA141)
   CDP-1,2-ditetradec-7-enoylglycerol + Glycerol 3-phosphate -> CMP + H+ + Phosphatidylglycerophosphate (ditetradec-7-enoyl, n-C14:1)  (cytosol)
   Genes: g.238840.CDS.1726

36. Phosphatidylglycerol synthase (n-C16:0) (PGSA160), EC 2.7.8.5
   CDP-1,2-dihexadecanoylglycerol + Glycerol 3-phosphate -> CMP + H+ + Phosphatidylglycerophosphate (dihexadecanoyl, n-C16:0)  (cytosol)
   Genes: g.238840.CDS.1726

37. Phosphatidylglycerol synthase (n-C16:1) (PGSA161), EC 2.7.8.5
   CDP-1,2-dihexadec-9-enoylglycerol + Glycerol 3-phosphate -> CMP + H+ + Phosphatidylglycerophosphate (dihexadec-9-enoyl, n-C16:1)  (cytosol)
   Genes: g.238840.CDS.1726

38. Phosphatidylglycerol synthase (n-C18:1) (PGSA181), EC 2.7.8.5
   CDP-1,2-dioctadec-11-enoylglycerol + Glycerol 3-phosphate -> CMP + H+ + Phosphatidylglycerophosphate (dioctadec-11-enoyl, n-C18:1)  (cytosol)
   Genes: g.238840.CDS.1726

39. anteisopentadecanoyl-CDPdiacylglycerolsn-glycerol-3-phosphate 3-phosphatidyltransferase (PGSAAI15)
   CDP-1,2-dianteisopentadecanoylglycerol (12-methyl-tetradecanoyl, anteiso-C15) + Glycerol 3-phosphate -> CMP + H+ + Phosphatidylglycerophosphate (12-methyl-tetradecanoyl, anteiso-C15)  (cytosol)
   Genes: g.238840.CDS.1726

40. isotetradecanoyl-CDPdiacylglycerolsn-glycerol-3-phosphate 3-phosphatidyltransferase (PGSAI14)
   CDP-1,2-diisotetradecanoylglycerol (12-methyl-tridecanoyl, iso-C14) + Glycerol 3-phosphate -> CMP + H+ + Phosphatidylglycerophosphate (12-methyltridecanoyl, iso-C14)  (cytosol)
   Genes: g.238840.CDS.1726

41. isopentadecanoyl-CDPdiacylglycerolsn-glycerol-3-phosphate 3-phosphatidyltransferase (PGSAI15)
   CDP-1,2-diisopentadecanoylglycerol (13-methyl-tetradecanoyl, iso-C15) + Glycerol 3-phosphate -> CMP + H+ + Phosphatidylglycerophosphate (13-methyltetradecanoyl, iso-C15)  (cytosol)
   Genes: g.238840.CDS.1726

42. isohexadecanoyl-CDPdiacylglycerolsn-glycerol-3-phosphate 3-phosphatidyltransferase (PGSAI16)
   CDP-1,2-diisohexadecanoylglycerol (14-methyl-pentadecanoyl, iso-C16) + Glycerol 3-phosphate -> CMP + H+ + Phosphatidylglycerophosphate (14-methylpentadecanoyl, iso-C16)  (cytosol)
   Genes: g.238840.CDS.1726

43. Phosphatidylserine syntase (n-C18:0) (PSSA180), EC 2.7.8.8
   CDP-1,2-dioctadecanoylglycerol + L-serine -> CMP + H+ + phosphatidylserine (dioctadecanoyl, n-C18:0)  (cytosol)
   Genes: unknown gene

44. Phosphatidylserine decarboxylase (n-C18:0) (PSD180), EC 4.1.1.65
   H+ + phosphatidylserine (dioctadecanoyl, n-C18:0) -> CO2 + phosphatidylethanolamine (dioctadecanoyl, n-C18:0)  (cytosol)
   Genes: unknown gene

45. Phospholipase A2 (phosphatidate, n-C18:0) (PLIPA2A180)
   H2O + 1,2-dioctadecanoyl-sn-glycerol 3-phosphate -> 1-octadecanoyl-sn-glycerol 3-phosphate + H+ + octadecanoate (n-C18:0)  (cytosol)
   Genes: unknown gene

46. Lysophospholipase L1 (2-acylglycerophosphotidate, n-C18:0) (LPLIPAL1A180)
   1-octadecanoyl-sn-glycerol 3-phosphate + H2O -> Glycerol 3-phosphate + H+ + octadecanoate (n-C18:0)  (cytosol)
   Genes: g.238840.CDS.2376

47. isoheptadecanoyl-CDPdiacylglycerol-serine O-phosphatidyltransferase (PSSAI17)
   CDP-1,2-diisoheptadecanoylglycerol (15-methyl-hexadecanoyl, iso-C17) + L-serine -> CMP + H+ + Phosphatidylserine (15-methyl-hexadecanoyl, iso-C17)  (cytosol)
   Genes: unknown gene

48. isoheptadecanoyl-phosphatidylserine decarboxylase (PSDI17)
   H+ + Phosphatidylserine (15-methyl-hexadecanoyl, iso-C17) -> CO2 + Phosphatidylethanolamine (15-methyl-hexadecanoyl, iso-C17)  (cytosol)
   Genes: unknown gene

49. Choline Kinase (CHOLK), EC 2.7.1.32
   ATP + Choline -> ADP + choline phosphate(1-) + H+  (cytosol)
   Genes: g.238840.CDS.1251

50. CDP-diacylglycerol synthetase (n-C12:0) (DASYN120), EC 2.7.7.41
   CTP + H+ + 1,2-didodecanoyl-sn-glycerol 3-phosphate -> CDP-1,2-didodecanoylglycerol + Diphosphate  (cytosol)

51. Phosphatidylserine syntase (n-C12:0) (PSSA120), EC 2.7.8.8
   CDP-1,2-didodecanoylglycerol + L-serine -> CMP + H+ + phosphatidylserine (didodecanoyl, n-C12:0)  (cytosol)

52. Phosphatidylserine decarboxylase (n-C12:0) (PSD120), EC 4.1.1.65
   H+ + phosphatidylserine (didodecanoyl, n-C12:0) -> CO2 + phosphatidylethanolamine (didodecanoyl, n-C12:0)  (cytosol)

53. CDP-diacylglycerol synthetase (n-C14:0) (DASYN140), EC 2.7.7.41
   CTP + H+ + 1,2-ditetradecanoyl-sn-glycerol 3-phosphate -> CDP-1,2-ditetradecanoylglycerol + Diphosphate  (cytosol)

54. Phosphatidylserine syntase (n-C14:0) (PSSA140)
   CDP-1,2-ditetradecanoylglycerol + L-serine -> CMP + H+ + phosphatidylserine (ditetradecanoyl, n-C14:0)  (cytosol)

55. Phosphatidylserine decarboxylase (n-C14:0) (PSD140)
   H+ + phosphatidylserine (ditetradecanoyl, n-C14:0) -> CO2 + phosphatidylethanolamine (ditetradecanoyl, n-C14:0)  (cytosol)

56. CDP-diacylglycerol synthetase (n-C16:0) (DASYN160), EC 2.7.7.41
   CTP + H+ + 1,2-dihexadecanoyl-sn-glycerol 3-phosphate -> CDP-1,2-dihexadecanoylglycerol + Diphosphate  (cytosol)

57. Phosphatidylserine syntase (n-C16:0) (PSSA160), EC 2.7.8.8
   CDP-1,2-dihexadecanoylglycerol + L-serine -> CMP + H+ + phosphatidylserine (dihexadecanoyl, n-C16:0)  (cytosol)

58. Phosphatidylserine decarboxylase (n-C16:0) (PSD160), EC 4.1.1.65
   H+ + phosphatidylserine (dihexadecanoyl, n-C16:0) -> CO2 + phosphatidylethanolamine (dihexadecanoyl, n-C16:0)  (cytosol)

59. CDP-diacylglycerol synthetase (n-C18:1) (DASYN181), EC 2.7.7.41
   CTP + H+ + 1,2-dioctadec-11-enoyl-sn-glycerol 3-phosphate -> CDP-1,2-dioctadec-11-enoylglycerol + Diphosphate  (cytosol)

60. Phosphatidylserine syntase (n-C18:1) (PSSA181), EC 2.7.8.8
   CDP-1,2-dioctadec-11-enoylglycerol + L-serine -> CMP + H+ + phosphatidylserine (dioctadec-11-enoyl, n-C18:1)  (cytosol)

61. Phosphatidylserine decarboxylase (n-C18:1) (PSD181), EC 4.1.1.65
   H+ + phosphatidylserine (dioctadec-11-enoyl, n-C18:1) -> CO2 + phosphatidylethanolamine (dioctadec-11-enoyl, n-C18:1)  (cytosol)

62. Lysophospholipase L1 (2-acylglycerophosphotidate, n-C12:0) (LPLIPAL1A120)
   1-acyl-sn-glycerol 3-phosphate(2-) + H2O -> laurate + Glycerol 3-phosphate + H+  (cytosol)
   Genes: g.238840.CDS.2376

63. Lysophospholipase L1 (2-acylglycerophosphotidate, n-C14:0) (LPLIPAL1A140)
   1-tetradecanoyl-sn-glycerol 3-phosphate + H2O -> Glycerol 3-phosphate + H+ + tetradecanoate (n-C14:0)  (cytosol)
   Genes: g.238840.CDS.2376

64. Lysophospholipase L1 (2-acylglycerophosphotidate, n-C14:1) (LPLIPAL1A141)
   1-tetradec-7-enoyl-sn-glycerol 3-phosphate + H2O -> Glycerol 3-phosphate + H+ + tetradecenoate (n-C14:1)  (cytosol)
   Genes: g.238840.CDS.2376

65. Lysophospholipase L1 (2-acylglycerophosphotidate, n-C16:0) (LPLIPAL1A160)
   1-hexadecanoyl-sn-glycerol 3-phosphate + H2O -> Glycerol 3-phosphate + H+ + Hexadecanoate (n-C16:0)  (cytosol)
   Genes: g.238840.CDS.2376

66. Lysophospholipase L1 (2-acylglycerophosphotidate, n-C16:1) (LPLIPAL1A161)
   1-hexadec-9-enoyl-sn-glycerol 3-phosphate + H2O -> Glycerol 3-phosphate + H+ + Hexadecenoate (n-C16:1)  (cytosol)
   Genes: g.238840.CDS.2376

67. Lysophospholipase L1 (2-acylglycerophosphotidate, n-C18:1) (LPLIPAL1A181)
   1-octadec-11-enoyl-sn-glycerol 3-phosphate + H2O -> Glycerol 3-phosphate + H+ + octadecenoate (n-C18:1)  (cytosol)
   Genes: g.238840.CDS.2376

68. Lysophospholipase L1 (2-acylglycerophosphoethanolamine, n-C12:0) (LPLIPAL1E120)
   1-Acyl-sn-glycero-3-phosphoethanolamine (n-C12:0) + H2O -> laurate + sn-Glycero-3-phosphoethanolamine + H+  (cytosol)
   Genes: g.238840.CDS.2376

69. Lysophospholipase L1 (2-acylglycerophosphoethanolamine, n-C14:0) (LPLIPAL1E140)
   1-Acyl-sn-glycero-3-phosphoethanolamine (n-C14:0) + H2O -> sn-Glycero-3-phosphoethanolamine + H+ + tetradecanoate (n-C14:0)  (cytosol)
   Genes: g.238840.CDS.2376

70. Lysophospholipase L1 (2-acylglycerophosphoethanolamine, n-C14:1) (LPLIPAL1E141)
   1-Acyl-sn-glycero-3-phosphoethanolamine (n-C14:1) + H2O -> sn-Glycero-3-phosphoethanolamine + H+ + tetradecenoate (n-C14:1)  (cytosol)
   Genes: g.238840.CDS.2376

71. Lysophospholipase L1 (2-acylglycerophosphoethanolamine, n-C16:0) (LPLIPAL1E160)
   1-Acyl-sn-glycero-3-phosphoethanolamine (n-C16:0) + H2O -> sn-Glycero-3-phosphoethanolamine + H+ + Hexadecanoate (n-C16:0)  (cytosol)
   Genes: g.238840.CDS.2376

72. Lysophospholipase L1 (2-acylglycerophosphoethanolamine, n-C16:1) (LPLIPAL1E161)
   1-Acyl-sn-glycero-3-phosphoethanolamine (n-C16:1) + H2O -> sn-Glycero-3-phosphoethanolamine + H+ + Hexadecenoate (n-C16:1)  (cytosol)
   Genes: g.238840.CDS.2376

73. Lysophospholipase L1 (2-acylglycerophosphoethanolamine, n-C18:0) (LPLIPAL1E180)
   1-Acyl-sn-glycero-3-phosphoethanolamine (n-C18:0) + H2O -> sn-Glycero-3-phosphoethanolamine + H+ + octadecanoate (n-C18:0)  (cytosol)
   Genes: g.238840.CDS.2376

74. Lysophospholipase L1 (2-acylglycerophosphoethanolamine, n-C18:1) (LPLIPAL1E181)
   1-Acyl-sn-glycero-3-phosphoethanolamine (n-C18:1) + H2O -> sn-Glycero-3-phosphoethanolamine + H+ + octadecenoate (n-C18:1)  (cytosol)
   Genes: g.238840.CDS.2376

75. Lysophospholipase L1 (2-acylglycerophosphoglycerol, n-C12:0) (LPLIPAL1G120)
   1-Acyl-sn-glycero-3-phosphoglycerol (n-C12:0) + H2O -> laurate + Glycerophosphoglycerol + H+  (cytosol)
   Genes: g.238840.CDS.2376

76. Lysophospholipase L1 (2-acylglycerophosphoglycerol, n-C14:0) (LPLIPAL1G140)
   1-Acyl-sn-glycero-3-phosphoglycerol (n-C14:0) + H2O -> Glycerophosphoglycerol + H+ + tetradecanoate (n-C14:0)  (cytosol)
   Genes: g.238840.CDS.2376

77. Lysophospholipase L1 (2-acylglycerophosphoglycerol, n-C14:1) (LPLIPAL1G141)
   1-Acyl-sn-glycero-3-phosphoglycerol (n-C14:1) + H2O -> Glycerophosphoglycerol + H+ + tetradecenoate (n-C14:1)  (cytosol)
   Genes: g.238840.CDS.2376

78. Lysophospholipase L1 (2-acylglycerophosphoglycerol, n-C16:0) (LPLIPAL1G160)
   1-Acyl-sn-glycero-3-phosphoglycerol (n-C16:0) + H2O -> Glycerophosphoglycerol + H+ + Hexadecanoate (n-C16:0)  (cytosol)
   Genes: g.238840.CDS.2376

79. Lysophospholipase L1 (2-acylglycerophosphoglycerol, n-C16:1) (LPLIPAL1G161)
   1-Acyl-sn-glycero-3-phosphoglycerol (n-C16:1) + H2O -> Glycerophosphoglycerol + H+ + Hexadecenoate (n-C16:1)  (cytosol)
   Genes: g.238840.CDS.2376

80. Lysophospholipase L1 (2-acylglycerophosphoglycerol, n-C18:1) (LPLIPAL1G181)
   1-Acyl-sn-glycero-3-phosphoglycerol (n-C18:1) + H2O -> Glycerophosphoglycerol + H+ + octadecenoate (n-C18:1)  (cytosol)
   Genes: g.238840.CDS.2376

81. Lysophospholipase L2 (2-acylglycerophosphotidate, n-C12:0) (LPLIPAL2A120), EC 3.1.1.5
   2-dodecanoyl-sn-glycerol 3-phosphate + H2O -> laurate + Glycerol 3-phosphate + 2 H+  (cytosol)
   Genes: g.238840.CDS.2376

82. Lysophospholipase L2 (2-acylglycerophosphotidate, n-C14:0) (LPLIPAL2A140), EC 3.1.1.5
   2-tetradecanoyl-sn-glycerol 3-phosphate + H2O -> Glycerol 3-phosphate + 2 H+ + tetradecanoate (n-C14:0)  (cytosol)
   Genes: g.238840.CDS.2376

83. Lysophospholipase L2 (2-acylglycerophosphotidate, n-C14:1) (LPLIPAL2A141), EC 3.1.1.5
   2-tetradec-7-enoyl-sn-glycerol 3-phosphate + H2O -> Glycerol 3-phosphate + 2 H+ + tetradecenoate (n-C14:1)  (cytosol)
   Genes: g.238840.CDS.2376

84. Lysophospholipase L2 (2-acylglycerophosphotidate, n-C16:0) (LPLIPAL2A160), EC 3.1.1.5
   2-hexadecanoyl-sn-glycerol 3-phosphate + H2O -> Glycerol 3-phosphate + 2 H+ + Hexadecanoate (n-C16:0)  (cytosol)
   Genes: g.238840.CDS.2376

85. Lysophospholipase L2 (2-acylglycerophosphotidate, n-C16:1) (LPLIPAL2A161)
   2-hexadec-9-enoyl-sn-glycerol 3-phosphate + H2O -> Glycerol 3-phosphate + 2 H+ + Hexadecenoate (n-C16:1)  (cytosol)
   Genes: g.238840.CDS.2376

86. Lysophospholipase L2 (2-acylglycerophosphotidate, n-C18:0) (LPLIPAL2A180), EC 3.1.1.5
   2-octadecanoyl-sn-glycerol 3-phosphate + H2O -> Glycerol 3-phosphate + 2 H+ + octadecanoate (n-C18:0)  (cytosol)
   Genes: g.238840.CDS.2376

87. Lysophospholipase L2 (2-acylglycerophosphotidate, n-C18:1) (LPLIPAL2A181)
   2-octadec-11-enoyl-sn-glycerol 3-phosphate + H2O -> Glycerol 3-phosphate + 2 H+ + octadecenoate (n-C18:1)  (cytosol)
   Genes: g.238840.CDS.2376

88. Lysophospholipase L2 (2-acylglycerophosphoethanolamine, n-C12:0) (LPLIPAL2E120)
   2-Acyl-sn-glycero-3-phosphoethanolamine (n-C12:0) + H2O -> laurate + sn-Glycero-3-phosphoethanolamine + H+  (cytosol)
   Genes: g.238840.CDS.2376

89. Lysophospholipase L2 (2-acylglycerophosphoethanolamine, n-C14:0) (LPLIPAL2E140)
   2-Acyl-sn-glycero-3-phosphoethanolamine (n-C14:0) + H2O -> sn-Glycero-3-phosphoethanolamine + H+ + tetradecanoate (n-C14:0)  (cytosol)
   Genes: g.238840.CDS.2376

90. Lysophospholipase L2 (2-acylglycerophosphoethanolamine, n-C14:1) (LPLIPAL2E141)
   2-Acyl-sn-glycero-3-phosphoethanolamine (n-C14:1) + H2O -> sn-Glycero-3-phosphoethanolamine + H+ + tetradecenoate (n-C14:1)  (cytosol)
   Genes: g.238840.CDS.2376

91. Lysophospholipase L2 (2-acylglycerophosphoethanolamine, n-C16:0) (LPLIPAL2E160), EC 3.1.1.5
   2-Acyl-sn-glycero-3-phosphoethanolamine (n-C16:0) + H2O -> sn-Glycero-3-phosphoethanolamine + H+ + Hexadecanoate (n-C16:0)  (cytosol)
   Genes: g.238840.CDS.2376

92. Lysophospholipase L2 (2-acylglycerophosphoethanolamine, n-C16:1) (LPLIPAL2E161)
   2-Acyl-sn-glycero-3-phosphoethanolamine (n-C16:1) + H2O -> sn-Glycero-3-phosphoethanolamine + H+ + Hexadecenoate (n-C16:1)  (cytosol)
   Genes: g.238840.CDS.2376

93. Lysophospholipase L2 (2-acylglycerophosphoethanolamine, n-C18:0) (LPLIPAL2E180), EC 3.1.1.5
   2-Acyl-sn-glycero-3-phosphoethanolamine (n-C18:0) + H2O -> sn-Glycero-3-phosphoethanolamine + H+ + octadecanoate (n-C18:0)  (cytosol)
   Genes: g.238840.CDS.2376

94. Lysophospholipase L2 (2-acylglycerophosphoethanolamine, n-C18:1) (LPLIPAL2E181)
   2-Acyl-sn-glycero-3-phosphoethanolamine (n-C18:1) + H2O -> sn-Glycero-3-phosphoethanolamine + H+ + octadecenoate (n-C18:1)  (cytosol)
   Genes: g.238840.CDS.2376

95. Lysophospholipase L2 (2-acylglycerophosphoglycerol, n-C12:0) (LPLIPAL2G120)
   2-Acyl-sn-glycero-3-phosphoglycerol (n-C12:0) + H2O -> laurate + Glycerophosphoglycerol + H+  (cytosol)
   Genes: g.238840.CDS.2376

96. Lysophospholipase L2 (2-acylglycerophosphoglycerol, n-C14:0) (LPLIPAL2G140)
   2-Acyl-sn-glycero-3-phosphoglycerol (n-C14:0) + H2O -> Glycerophosphoglycerol + H+ + tetradecanoate (n-C14:0)  (cytosol)
   Genes: g.238840.CDS.2376

97. Lysophospholipase L2 (2-acylglycerophosphoglycerol, n-C14:1) (LPLIPAL2G141)
   2-Acyl-sn-glycero-3-phosphoglycerol (n-C14:1) + H2O -> Glycerophosphoglycerol + H+ + tetradecenoate (n-C14:1)  (cytosol)
   Genes: g.238840.CDS.2376

98. Lysophospholipase L2 (2-acylglycerophosphoglycerol, n-C16:0) (LPLIPAL2G160)
   2-Acyl-sn-glycero-3-phosphoglycerol (n-C16:0) + H2O -> Glycerophosphoglycerol + H+ + Hexadecanoate (n-C16:0)  (cytosol)
   Genes: g.238840.CDS.2376

99. Lysophospholipase L2 (2-acylglycerophosphoglycerol, n-C16:1) (LPLIPAL2G161)
   2-Acyl-sn-glycero-3-phosphoglycerol (n-C16:1) + H2O -> Glycerophosphoglycerol + H+ + Hexadecenoate (n-C16:1)  (cytosol)
   Genes: g.238840.CDS.2376

100. Lysophospholipase L2 (2-acylglycerophosphoglycerol, n-C18:0) (LPLIPAL2G180)
   2-Acyl-sn-glycero-3-phosphoglycerol (n-C18:0) + H2O -> Glycerophosphoglycerol + H+ + octadecanoate (n-C18:0)  (cytosol)
   Genes: g.238840.CDS.2376

101. Lysophospholipase L2 (2-acylglycerophosphoglycerol, n-C18:1) (LPLIPAL2G181)
   2-Acyl-sn-glycero-3-phosphoglycerol (n-C18:1) + H2O -> Glycerophosphoglycerol + H+ + octadecenoate (n-C18:1)  (cytosol)
   Genes: g.238840.CDS.2376

102. Malonyl-ACP synthase (MALACPS)
   Acetoacetyl-ACP + CO2 + CoA -> Acetyl-CoA + H+ + Malonyl-[acyl-carrier protein]  (cytosol)
   Genes: unknown gene